# Cardiolipin Biosynthesis CL(10:0/13:0/18:2(9Z,11Z)/23:0) (SMP0177105, PW178797)

Organism: Homo sapiens
Category: Metabolic

## Description
Cardiolipin (CL) is an important component of the inner mitochondrial membrane where it constitutes about 20% of the total lipid composition. It is essential for the optimal function of numerous enzymes that are involved in mitochondrial energy metabolism (Wikipedia). Cardiolipin biosynthesis occurs mainly in the mitochondria, but there also exists an alternative synthesis route for CDP-diacylglycerol that takes place in the endoplasmic reticulum. This second route may supplement this pathway. All membrane-localized enzymes are coloured dark green in the image. First, dihydroxyacetone phosphate (or glycerone phosphate) from glycolysis is used by the cytosolic enzyme glycerol-3-phosphate dehydrogenase [NAD(+)] to synthesize sn-glycerol 3-phosphate. Second, the mitochondrial outer membrane enzyme glycerol-3-phosphate acyltransferase esterifies an acyl-group to the sn-1 position of sn-glycerol 3-phosphate to form 1-acyl-sn-glycerol 3-phosphate (lysophosphatidic acid or LPA). Third, the enzyme 1-acyl-sn-glycerol-3-phosphate acyltransferase converts LPA into phosphatidic acid (PA or 1,2-diacyl-sn-glycerol 3-phosphate) by esterifying an acyl-group to the sn-2 position of the glycerol backbone. PA is then transferred to the inner mitochondrial membrane to continue cardiolipin synthesis. Fourth, magnesium-dependent phosphatidate cytidylyltransferase catalyzes the conversion of PA into CDP-diacylglycerol. Fifth, CDP-diacylglycerol--glycerol-3-phosphate 3-phosphatidyltransferase synthesizes phosphatidylglycerophosphate (PGP). Sixth, phosphatidylglycerophosphatase and protein-tyrosine phosphatase dephosphorylates PGP to form phosphatidylglycerol (PG). Last, cardiolipin synthase catalyzes the synthesis of cardiolipin by transferring a phosphatidyl group from a second CDP-diacylglycerol to PG. It requires a divalent metal cation cofactor.

## References
PMID 16678169, PMID 21173190, PMID 22409430, PMID 18238778, PMID 16460752, PMID 24549054, PMID 7772607, PMID 14702039, PMID 17974005